KBase model GCF_000829195.1: Alanine, aspartate and glutamate metabolism
Organism: Bacillus sp. OxB-1
13 reactions and 12 genes.
The model file names no subsystems; reactions are grouped by the subsystem or pathway that their identifiers have in BiGG, VMH, KEGG or MetaCyc, so a group may be only a fragment of its pathway.

1. L-Aspartic acid:oxygen oxidoreductase (deaminating), EC 1.4.3.16, 1.4.3.2
   H2O + O2 + L-Aspartate -> NH3 + H2O2 + Oxaloacetate  (cytosol)
   Genes: OXB_RS12565
   KEGG R00357

2. L-Aspartate:2-oxoglutarate aminotransferase, EC 2.6.1.1
   2-Oxoglutarate + L-Aspartate <-> L-Glutamate + Oxaloacetate  (cytosol)
   Genes: OXB_RS02380 and OXB_RS11960
   KEGG R00355

3. (S)-1-pyrroline-5-carboxylate:NAD+ oxidoreductase, EC 1.5.1.12
   2 H2O + NAD + 1-Pyrroline-5-carboxylate <-> NADH + L-Glutamate + H+  (cytosol)
   Genes: OXB_RS00240
   KEGG R00707

4. L-Glutamate:NAD+ oxidoreductase (deaminating), EC 1.4.1.2, 1.4.1.3, 1.4.1.4
   H2O + NAD + L-Glutamate <-> NADH + NH3 + 2-Oxoglutarate + H+  (cytosol)
   Genes: OXB_RS00230
   KEGG R00243

5. L-Glutamate:NADP+ oxidoreductase (deaminating), EC 1.4.1.3, 1.4.1.4
   H2O + NADP + L-Glutamate <-> NADPH + NH3 + 2-Oxoglutarate + H+  (cytosol)
   Genes: OXB_RS17195
   KEGG R00248

6. L-Glutamate:NADP+ oxidoreductase (transaminating), EC 1.4.1.13
   NADP + 2 L-Glutamate <-> NADPH + 2-Oxoglutarate + L-Glutamine + H+  (cytosol)
   Genes: OXB_RS08450
   KEGG R00114

7. L-glutamine:D-fructose-6-phosphate isomerase (deaminating), EC 2.6.1.16
   L-Glutamine + D-fructose-6-phosphate -> L-Glutamate + D-Glucosamine phosphate  (cytosol)
   KEGG R00768

8. L-Glutamate:ammonia ligase (ADP-forming), EC 6.3.1.2
   ATP + NH3 + L-Glutamate -> ADP + Phosphate + L-Glutamine + H+  (cytosol)
   Genes: OXB_RS11225
   KEGG R00253

9. L-aspartate:L-glutamine amido-ligase (AMP-forming), EC 6.3.5.4
   H2O + ATP + L-Aspartate + L-Glutamine -> PPi + AMP + L-Glutamate + 2 H+ + L-Asparagine  (cytosol)
   KEGG R00578

10. L-Alanine:NAD+ oxidoreductase (deaminating), EC 1.4.1.1
   H2O + NAD + L-Alanine <-> NADH + NH3 + Pyruvate + H+  (cytosol)
   Genes: OXB_RS16345
   KEGG R00396

11. L-Citrulline:L-aspartate ligase (AMP-forming), EC 6.3.4.5
   ATP + L-Aspartate + Citrulline <-> PPi + AMP + 2 H+ + L-Argininosuccinate  (cytosol)
   Genes: OXB_RS17190
   KEGG R01954

12. 2-(Nomega-L-arginino)succinate arginine-lyase (fumarate-forming), EC 4.3.2.1
   L-Argininosuccinate <-> L-Arginine + Fumarate  (cytosol)
   Genes: OXB_RS17695
   KEGG R01086

13. L-Aspartate ammonia-lyase, EC 3.5.1.38, 4.3.1.1
   L-Aspartate <-> NH3 + Fumarate  (cytosol)
   Genes: OXB_RS08635
   KEGG R00490

Genes: OXB_RS12565, OXB_RS17695, OXB_RS00240, OXB_RS00230, OXB_RS11225, OXB_RS17195, OXB_RS16345, OXB_RS02380, OXB_RS11960, OXB_RS17190, OXB_RS08450, OXB_RS08635